One subsystem of BiGGr 562_64249, a genome-scale metabolic model of Escherichia coli (genome 562.64249): 14 reactions and 12 genes.
The model file names no subsystems; reactions are grouped by the subsystem or pathway that their identifiers have in BiGG, VMH, KEGG or MetaCyc, so a group may be only a fragment of its pathway.

- CO2 + H2O <-> hydron + hydrogencarbonate in the cytosol. HCO3 equilibration reaction, encoded by PAGKAEPF_04082 or PAGKAEPF_04305.
- cyanate + 3 hydron + hydrogencarbonate -> 2 CO2 + ammonium in the cytosol. Cyanate aminohydrolase (EC 4.2.1.104), encoded by PAGKAEPF_04306.
- H2O + 2 hydron + (-)-ureidoglycolate -> CO2 + glyoxylate + 2 ammonium in the cytosol. Ureidoglycolate hydrolase (EC 3.5.1.116, 3.5.3.19), encoded by PAGKAEPF_04462.
- ATP(4-) + CO2 + ammonium <-> ADP(3-) + carbamoyl phosphate(2-) + 2 hydron in the cytosol. Carbamate kinase (EC 2.7.2.2), encoded by PAGKAEPF_04477.
- hydron + NADH(2-) + 2 nitric oxide -> H2O + dinitrogen oxide + NAD(1-) in the cytosol. NADH:flavorubredoxin oxidoreductase (EC 1.7.1.14), encoded by PAGKAEPF_02214 and PAGKAEPF_02213.
- allantoate + H2O + 2 hydron -> CO2 + ammonium + (S)-2-ureidoglycine zwitterion in the cytosol. Allantoate amidinohydrolase, encoded by PAGKAEPF_04472.
- H2O + (S)-2-ureidoglycine zwitterion -> ammonium + (-)-ureidoglycolate in the cytosol. ureidoglycine aminohydrolase, encoded by PAGKAEPF_04471.
- 1-(5-hydroxy-2-oxo-2,3-dihydroimidazol-4-yl)urea + H2O -> allantoate + hydron in the cytosol. allantoinase (EC 3.5.2.5), encoded by PAGKAEPF_04468.
- NADPH(4-) + 2 nitric oxide + 2 dioxygen -> hydron + NADP(3-) + 2 nitrate in the cytosol. nitric oxide dioxygenase (EC 1.14.12.17), encoded by PAGKAEPF_02085.
- NADH(2-) + 2 nitric oxide + 2 dioxygen -> hydron + NAD(1-) + 2 nitrate in the cytosol. nitric oxide dioxygenase (EC 1.14.12.17), encoded by PAGKAEPF_02085.
- dopaminium(1+) + H2O + dioxygen -> 3,4-dihydroxyphenylacetaldehyde + hydrogen peroxide + ammonium in the periplasm. 4-(2-Aminoethyl)-1,2-benzenediol:oxygen oxidoreductase(deaminating)(flavin-containing) (EC 1.4.3.21, 1.4.3.4, 1.4.9.2), encoded by PAGKAEPF_00848.
- H2O + dioxygen + tyraminium -> (4-hydroxyphenyl)acetaldehyde + hydrogen peroxide + ammonium in the periplasm. Tyramine:oxygen oxidoreductase(deaminating)(flavin-containing) (periplasm) (EC 1.4.3.21, 1.4.3.22, 1.4.3.4), encoded by PAGKAEPF_00848.
- H2O + dioxygen + 2-phenylethanaminium -> hydrogen peroxide + ammonium + phenylacetaldehyde in the periplasm. Phenethylamine oxidase (EC 1.4.3.21, 1.4.3.22, 1.4.3.4), encoded by PAGKAEPF_00848.
- oxalurate + phosphate -> carbamoyl phosphate(2-) + oxamate in the cytosol. oxamate transcarbamoylase (EC 2.1.3.5), no gene assigned.

Subsystem: Nitrogen metabolism